Terpenoid backbone biosynthesis in Staphylococcus aureus subsp aureus CGS00
Subsystem of AGORA2 Staphylococcus aureus subsp aureus CGS00, a genome-scale metabolic model of Staphylococcus aureus subsp aureus CGS00, version 2.01. It holds 8 reactions and 5 genes.

1. 1-deoxy-D-xylulose 5-phosphate synthase, EC 4.1.3.37
   Glyceraldehyde 3-phosphate + H+ + Pyruvate → CO2 + 1-deoxy-D-xylulose 5-phosphate  (cytosol)

2. geranylgeranyltranstransferase, EC 2.5.1.81
   2-trans,6-trans,10-trans-geranylgeranyl diphosphate(3-) + Isopentenyl diphosphate → all-trans-Pentaprenyl diphosphate + Diphosphate  (cytosol)
   Genes: CGSSA00_RS15540 or CGSSA00_RS15550

3. trans-pentaprenyltranstransferase, EC 2.5.1.90
   Isopentenyl diphosphate + all-trans-Pentaprenyl diphosphate → all-trans-Hexaprenyl diphosphate + Diphosphate  (cytosol)
   Genes: CGSSA00_RS15540 or CGSSA00_RS15550

4. trans-hexaprenyltranstransferase, EC 2.5.1.30
   all-trans-Hexaprenyl diphosphate + Isopentenyl diphosphate → all-trans-Heptaprenyl diphosphate + Diphosphate  (cytosol)
   Genes: CGSSA00_RS15540 and CGSSA00_RS15550

5. all-trans-Heptaprenyltransferase, EC 2.5.1.90
   all-trans-Heptaprenyl diphosphate + Isopentenyl diphosphate → all-trans-Octaprenyl diphosphate + Diphosphate  (cytosol)

6. 2-C-methyl-D-erythritol 4-phosphate cytidylyltransferase, EC 2.7.7.60
   2-C-methyl-D-erythritol 4-phosphate + CTP + H+ → 4-(cytidine 5-diphospho)-2-C-methyl-D-erythritol + Diphosphate  (cytosol)
   Genes: CGSSA00_RS20500 or CGSSA00_RS20525

7. 4-(cytidine 5-diphospho)-2-C-methyl-D-erythritol kinase, EC 2.7.1.148
   4-(cytidine 5-diphospho)-2-C-methyl-D-erythritol + ATP → 2-phospho-4-(cytidine 5-diphospho)-2-C-methyl-D-erythritol + ADP + H+  (cytosol)
   Genes: CGSSA00_RS23770

8. prenyl transferase, EC 2.5.1.30
   Farnesyl diphosphate + 4 Isopentenyl diphosphate → all-trans-Heptaprenyl diphosphate + 4 Diphosphate  (cytosol)

Genes: CGSSA00_RS23770, CGSSA00_RS15540, CGSSA00_RS15550, CGSSA00_RS20500, CGSSA00_RS20525